Cysteine and methionine metabolism - Xanthomonas sp. CFBP 8445
KEGG pathway xab00270
Organism: Xanthomonas sp. CFBP 8445 (Prokaryotes > Bacteria > other Gammaproteobacteria > Xanthomonas)
Derived from the reference map by orthology, which does not show that the pathway is active here.
Only part of this genome's gene assignments is listed here.
Class: Metabolism > Amino acid metabolism

Methionine degradation (module M00035, partly present):
1. L-Methionine => S-Adenosyl-L-methionine. Orthophosphate + Diphosphate + S-Adenosyl-L-methionine <=> ATP + L-Methionine + H2O (R00177, EC 2.5.1.6). Catalysed by S-adenosylmethionine synthetase: metK (NUG21_16885).
2. S-Adenosyl-L-methionine => S-Adenosyl-L-homocysteine. Reaction R04858.
3. S-Adenosyl-L-homocysteine => L-Homocysteine. S-Adenosyl-L-homocysteine + H2O <=> Adenosine + L-Homocysteine (R00192, EC 3.13.2.1). Catalysed by adenosylhomocysteinase: ahcY (NUG21_16930).
4. L-Serine + L-Homocysteine => L-Cystathionine. Reaction R01290.

Further reactions:
S-Adenosyl-L-methionine => S-Adenosylmethioninamine. S-Adenosyl-L-methionine + H+ <=> S-Adenosylmethioninamine + CO2 (R00178, EC 4.1.1.50). Catalysed by S-adenosylmethionine decarboxylase: speD (NUG21_19020).
S-Methyl-5-thio-D-ribose 1-phosphate <=> S-Methyl-5-thio-D-ribulose 1-phosphate (R04420, EC 5.3.1.23). Catalysed by methylthioribose-1-phosphate isomerase: mtnA (NUG21_09175).
2,3-Diketo-5-methylthiopentyl-1-phosphate => 1,2-Dihydroxy-5-(methylthio)pent-1-en-3-one. 2,3-Diketo-5-methylthiopentyl-1-phosphate + H2O <=> 1,2-Dihydroxy-5-(methylthio)pent-1-en-3-one + Orthophosphate (R07395, EC 3.1.3.77). Catalysed by enolase-phosphatase E1: mtnC (NUG21_11110).
L-Aspartate => 4-Phospho-L-aspartate. ATP + L-Aspartate <=> ADP + 4-Phospho-L-aspartate (R00480, EC 2.7.2.4). Catalysed by bifunctional aspartokinase / homoserine dehydrogenase 1: thrA (NUG21_11200).
L-Aspartate 4-semialdehyde <=> L-Homoserine. L-Homoserine + NAD+ <=> L-Aspartate 4-semialdehyde + NADH + H+ (R01773, EC 1.1.1.3). Catalysed by bifunctional aspartokinase / homoserine dehydrogenase 1: thrA.
L-Aspartate 4-semialdehyde <=> L-Homoserine. L-Homoserine + NADP+ <=> L-Aspartate 4-semialdehyde + NADPH + H+ (R01775, EC 1.1.1.3). Catalysed by bifunctional aspartokinase / homoserine dehydrogenase 1: thrA.
L-Homocysteine => L-Methionine. 5-Methyltetrahydropteroyltri-L-glutamate + L-Homocysteine <=> Tetrahydropteroyltri-L-glutamate + L-Methionine (R04405, EC 2.1.1.14). Catalysed by 5-methyltetrahydropteroyltriglutamate--homocysteine methyltransferase: metE (NUG21_19900).
L-Homocysteine => L-Methionine. S-Methyl-L-methionine + L-Homocysteine <=> 2 L-Methionine (R11063, EC 2.1.1.10). Catalysed by homocysteine S-methyltransferase: mmuM (NUG21_14090).
O-Phospho-L-serine <=> 3-Phosphonooxypyruvate. O-Phospho-L-serine + 2-Oxoglutarate <=> 3-Phosphonooxypyruvate + L-Glutamate (R04173, EC 2.6.1.52). Catalysed by phosphoserine aminotransferase: serC (NUG21_09295).
(2R)-3-Sulfolactate <=> 3-Sulfopyruvate. (2R)-3-Sulfolactate + NAD+ <=> 3-Sulfopyruvate + NADH + H+ (R07136, EC 1.1.1.37). Catalysed by malate dehydrogenase: NUG21_15975.
